One subsystem of Phycisphaera-mikurensis (paromita98/RECONSTRUCTION-OF-GENOME-SCALE-METABOLIC-MODEL), a genome-scale metabolic model of Phycisphaera mikurensis: 4 reactions.

1. lithocholate dehydrogenase, EC 1.1.1.392
   NADP + Lithocholate ⇌ H+ + NADPH + 3-Oxo-5beta-cholanate  (cytosol)

2. 3beta-hydroxycholanate 3-dehydrogenase (NADP+) forming isoLCA, EC 1.1.1.393
   NADP + Isolithocholate ⇌ H+ + NADPH + 3-Oxo-5beta-cholanate  (cytosol)

3. 3alpha-hydroxycholanate dehydrogenase (NADP+) utilizing DCA, EC 1.1.1.392
   NADP + Deoxycholate ⇌ H+ + NADPH + (5beta,12alpha)-12-hydroxy-3-oxocholan-24-oate  (cytosol)

4. 3beta-hydroxycholanate 3-dehydrogenase (NADP+) forming isoDCA, EC 1.1.1.393
   NADP + 3beta,12alpha-dihydroxy-5beta-cholan-24-oate ⇌ H+ + NADPH + (5beta,12alpha)-12-hydroxy-3-oxocholan-24-oate  (cytosol)

Subsystem: iso-bile acids biosynthesis II